One subsystem of AGORA2 Lactobacillus crispatus FB049 03, a genome-scale metabolic model of Lactobacillus crispatus FB049 03, version 2.01: 8 reactions and 17 genes.
Reactions are grouped by the subsystem they have in other AGORA2 strains.

reaction | equation | compartment | EC | gene rule | PMID
3-Ketolactose galactohydrolase | 3-Ketolactose + H2O <-> 3-Keto-beta-D-galactose + beta D-glucose | cytoplasm | - | WP_005719548.1 or HMPREF9250_RS03150 or WP_005721948.1 or WP_005719549.1 | -
b-galactosidase | H2O + Lactose -> D-Galactose + D-glucose | cytoplasm | 3.2.1.23 | HMPREF9250_RS03135 or WP_005719549.1 or WP_005719548.1 or HMPREF9250_RS03150 or WP_005721948.1 or HMPREF9250_RS03130 or WP_005719549.1 or WP_005719548.1 or HMPREF9250_RS03150 or WP_005721948.1 | -
Galactokinase | ATP + D-Galactose -> ADP + D-galactopyranose 1-phosphate + H+ | cytoplasm | 2.7.1.6 | WP_005719544.1 or HMPREF9250_RS03155 | -
Galactose-1-Phosphate Uridylyltransferase | D-galactopyranose 1-phosphate + H+ + UTP <-> Diphosphate + UDP-D-galactose(2-) | cytoplasm | 2.7.7.10, 2.7.7.64 | WP_005719543.1 or HMPREF9250_RS03160 or HMPREF9250_RS01800 or WP_005720097.1 or HMPREF9250_RS08105 | -
UDPglucose 4-Epimerase | UDPglucose <-> UDP-D-galactose(2-) | cytoplasm | 5.1.3.2 | HMPREF9250_RS03125 | -
UDPglucose-Hexose-1-Phosphate Uridylyltransferase | D-galactopyranose 1-phosphate + UDPglucose <-> D-Glucose 1-phosphate + UDP-D-galactose(2-) | cytoplasm | 2.7.7.12 | - | -
UTP-Glucose-1-Phosphate Uridylyltransferase | D-Glucose 1-phosphate + H+ + UTP <-> Diphosphate + UDPglucose | cytoplasm | 2.7.7.9 | HMPREF9250_RS01610 or WP_005727875.1 | -
1,4-Lactone hydroxyacylhydrolase | 1,4-Lactone + H2O <-> 4-Hydroxyacid + H+ | cytoplasm | - | pth | -

Genes: WP_005719544.1, HMPREF9250_RS03155, WP_005719543.1, HMPREF9250_RS03160, HMPREF9250_RS01800, WP_005720097.1, HMPREF9250_RS08105, HMPREF9250_RS01610, WP_005727875.1, WP_005719548.1, HMPREF9250_RS03150, WP_005721948.1, WP_005719549.1, HMPREF9250_RS03135, HMPREF9250_RS03130, pth, HMPREF9250_RS03125

Subsystem: Galactose metabolism